Purine and Pyrimidine Biosynthesis in an organism or community that the file does not name
Subsystem of ModelinRefCondition_btocophe_c (bgoli/cbmpy-dev), a genome-scale metabolic model of an organism or community that the file does not name. It holds 17 reactions.
The model file names no subsystems; reactions are grouped by the subsystem or pathway that their identifiers have in BiGG, VMH, KEGG or MetaCyc, so a group may be only a fragment of its pathway.

- ATP + H2O + L-Glutamine + UTP => ADP + 2 H+ + Phosphate + L-Glutamate + CTP in the cytosol. CTP synthase (glutamine) (EC 6.3.4.2), no gene assigned.
- L-Aspartate + Carbamoyl phosphate => H+ + Phosphate + N-Carbamoyl-L-aspartate in the cytosol. aspartate carbamoyltransferase (EC 2.1.3.2), no gene assigned.
- H2O + (S)-Dihydroorotate <=> H+ + N-Carbamoyl-L-aspartate in the cytosol. dihydroorotase (EC 3.5.2.3), no gene assigned.
- (S)-2-[5-Amino-1-(5-phospho-D-ribosyl)imidazole-4-carboxamido]succinate <=> 5-Amino-1-(5-Phospho-D-ribosyl)imidazole-4-carboxamide + Fumarate in the cytosol. adenylosuccinate lyase (EC 4.3.2.2), no gene assigned.
- 5-Amino-1-(5-Phospho-D-ribosyl)imidazole-4-carboxamide + 10-Formyltetrahydrofolate <=> 5-Formamido-1-(5-phospho-D-ribosyl)imidazole-4-carboxamide + 5,6,7,8-Tetrahydrofolate in the cytosol. phosphoribosylaminoimidazolecarboxamide formyltransferase (EC 2.1.2.3), no gene assigned.
- H2O + IMP <=> 5-Formamido-1-(5-phospho-D-ribosyl)imidazole-4-carboxamide in the cytosol. IMP cyclohydrolase (EC 2.1.2.3, 3.5.4.10), no gene assigned.
- 10-Formyltetrahydrofolate + N1-(5-Phospho-D-ribosyl)glycinamide <=> H+ + 5,6,7,8-Tetrahydrofolate + N2-Formyl-N1-(5-phospho-D-ribosyl)glycinamide in the cytosol. phosphoribosylglycinamide formyltransferase (EC 2.1.2.2), no gene assigned.
- ATP + H2O + L-Glutamine + N2-Formyl-N1-(5-phospho-D-ribosyl)glycinamide => ADP + H+ + Phosphate + L-Glutamate + 2-(Formamido)-N1-(5-phospho-D-ribosyl)acetamidine in the cytosol. phosphoribosylformylglycinamidine synthase (EC 6.3.5.3), no gene assigned.
- ATP + 2-(Formamido)-N1-(5-phospho-D-ribosyl)acetamidine => ADP + 2 H+ + Phosphate + 5-amino-1-(5-phospho-D-ribosyl)imidazole in the cytosol. phosphoribosylaminoimidazole synthase (EC 6.3.3.1), no gene assigned.
- N6-(1,2-Dicarboxyethyl)-AMP <=> AMP + Fumarate in the cytosol. adenylsuccinate lyase (EC 4.3.2.2), no gene assigned.
- NAD+ + H2O + IMP => H+ + NADH + Xanthosine 5'-phosphate in the cytosol. IMP dehydrogenase (EC 1.1.1.205), no gene assigned.
- ATP + Ammonium + Xanthosine 5'-phosphate => 2 H+ + Diphosphate + AMP + GMP in the cytosol. GMP synthase (EC 6.3.5.2), no gene assigned.
- ATP + H2O + L-Glutamine + Xanthosine 5'-phosphate => 2 H+ + Diphosphate + L-Glutamate + AMP + GMP in the cytosol. GMP synthase (EC 6.3.5.2), no gene assigned.
- GTP + L-Aspartate + IMP => 2 H+ + Phosphate + N6-(1,2-Dicarboxyethyl)-AMP + GDP in the cytosol. adenylosuccinate synthase (EC 6.3.4.4), no gene assigned.
- H+ + Orotidine 5'-phosphate => CO2 + UMP in the cytosol. orotidine-5'-phosphate decarboxylase (EC 4.1.1.23), no gene assigned.
- Diphosphate + Orotidine 5'-phosphate <=> 5-Phospho-alpha-D-ribose 1-diphosphate + Orotate in the cytosol. orotate phosphoribosyltransferase (EC 2.4.2.10), no gene assigned.
- H2O + L-Glutamine + 5-Phospho-alpha-D-ribose 1-diphosphate => Diphosphate + L-Glutamate + 5-Phospho-beta-D-ribosylamine in the cytosol. glutamine phosphoribosyldiphosphate amidotransferase (EC 2.4.2.14), no gene assigned.